One subsystem of Rhodopirellula_europaea_6C_1 (AuReMe/HoloInteract), a genome-scale metabolic model of Rhodopirellula europaea 6C: 4 reactions and 5 genes.
The model file names no subsystems; reactions are grouped by the subsystem or pathway that their identifiers have in BiGG, VMH, KEGG or MetaCyc, so a group may be only a fragment of its pathway.

1. beta-D-Glucose 6-phosphate ketol-isomerase
   α-D-glucose 6-phosphate <=> β-D-fructofuranose 6-phosphate  (cytosol)
   Genes: BSI__Clin_U_DA1__k141_56524_79

2. D-mannose-6-phosphate aldose-ketose-isomerase
   β-D-fructofuranose 6-phosphate => D-mannopyranose 6-phosphate  (cytosol)
   Genes: BSI__Clin_U_DA1__k141_136246_55

3. D-Mannose 6-phosphate 1,6-phosphomutase
   D-mannopyranose 6-phosphate => α-D-mannose 1-phosphate  (cytosol)
   Genes: (BSI__Clin_U_DA1__k141_189456_20) or (BSI__Clin_U_DA1__k141_54043_19)

4. GTP:alpha-D-mannose-1-phosphate guanylyltransferase
   H+ + α-D-mannose 1-phosphate + GTP => GDP-α-D-mannose + diphosphate  (cytosol)
   Genes: BSI__Clin_U_DA1__k141_117963_32

Genes: BSI__Clin_U_DA1__k141_117963_32, BSI__Clin_U_DA1__k141_189456_20, BSI__Clin_U_DA1__k141_54043_19, BSI__Clin_U_DA1__k141_136246_55, BSI__Clin_U_DA1__k141_56524_79

Subsystem: GDP-mannose biosynthesis